One subsystem of 376_genome (pavan-kumar-s/community_modelling), a genome-scale metabolic model of an organism or community that the file does not name: 6 reactions and 3 genes.

reaction | equation | compartment | EC | gene rule | PMID
D-glucose-6-phosphate aldose-ketose-isomerase | D-glucose-6-phosphate <-> D-fructose-6-phosphate | cytosol | 5.3.1.9 | NODE_1_1776689_1775346 | -
beta-D-Glucose 6-phosphate ketol-isomerase | beta-D-Glucose 6-phosphate <-> D-fructose-6-phosphate | cytosol | 5.3.1.9 | NODE_1_1776689_1775346 | -
D-Mannose 6-phosphate 1,6-phosphomutase | D-mannose-6-phosphate <-> D-Mannose1-phosphate | cytosol | 5.4.2.8, 2.7.5.7 | NODE_5_429778_431394 | -
GTP:alpha-D-mannose-1-phosphate guanylyltransferase | GTP + D-Mannose1-phosphate -> PPi + GDP-mannose | cytosol | 2.7.7.13 | NODE_8_178555_177476 | -
alpha-D-Glucose 6-phosphate ketol-isomerase | D-glucose-6-phosphate <-> beta-D-Glucose 6-phosphate | cytosol | 5.3.1.9 | NODE_1_1776689_1775346 | -
alpha-D-Glucose 6-phosphate ketol-isomerase | 6-O-phosphonato-alpha-D-glucopyranose <-> 6-O-phosphonato-beta-D-fructofuranose | cytosol | 5.3.1.9 | NODE_1_1776689_1775346 | -

Genes: NODE_1_1776689_1775346, NODE_8_178555_177476, NODE_5_429778_431394

Subsystem: GDP-mannose biosynthesis